Citrate cycle (TCA cycle) in Candidatus Gastranaerophilales bacterium HUM_7
Subsystem of 1916228.0 (lanl/friendlyNets), a genome-scale metabolic model of Candidatus Gastranaerophilales bacterium HUM_7. It holds 4 reactions and 6 genes.
The model file names no subsystems; reactions are grouped by the subsystem or pathway that their identifiers have in BiGG, VMH, KEGG or MetaCyc, so a group may be only a fragment of its pathway.

1. isocitrate hydro-lyase (cis-aconitate-forming) (rxn01388_c0), EC 4.2.1.3
   Isocitrate ⇌ cis-Aconitate + H2O  (cytosol)
   Genes: DAA96201.1 or DAA89852.1

2. citrate hydro-lyase (cis-aconitate-forming) (rxn00974_c0), EC 4.2.1.3, 4.2.1.4
   Citrate ⇌ H2O + cis-Aconitate  (cytosol)
   Genes: DAA96201.1 or DAA89852.1

3. acetyl-CoA:oxaloacetate C-acetyltransferase (thioester-hydrolysing) (rxn00256_c0), EC 2.3.3.1, 2.3.3.16, 2.3.3.3
   H2O + Acetyl-CoA + Oxaloacetate → CoA + H+ + Citrate  (cytosol)
   Genes: DAA93687.1

4. 2-oxoglutarate:ferredoxin oxidoreductase (decarboxylating) (rxn14048_c0), EC 1.2.7.3
   CoA + 2-Oxoglutarate + 2 Oxidizedferredoxin → Succinyl-CoA + CO2 + H+ + 2 Reducedferredoxin  (cytosol)
   Genes: DAA94052.1 or DAA94053.1 or DAA94051.1